# Biosynthesis of amino acids - Lonchura striata (white-rumped munia)
KEGG pathway lsr01230
Organism: Lonchura striata (white-rumped munia) (Eukaryotes > Animals > Birds > Passeriformes)
Derived from the reference map by orthology, which does not show that the pathway is active here.
Class: Pathway map

This map presents a modular architecture of the biosynthesis pathways of twenty amino acids, which may be viewed as consisting of the core part and its extensions. The core part is the KEGG module for conversion of three-carbon compounds from glyceraldehyde-3P to pyruvate, together with the pathways around serine and glycine. This KEGG module is the most conserved one in the KEGG MODULE database and is found in almost all the completely sequenced genomes. The extensions are the pathways containing the reaction modules RM001, RM033, RM032, and RM002 for biosynthesis of branched-chain amino acids (left) and basic amino acids (bottom), and the pathways for biosynthesis of histidine and aromatic amino acids (top right). It is interesting to note that the so-called essential amino acids that cannot be synthesized in human and other organisms generally appear in these extensions. Furthermore, the bottom extension of basic amino acids appears to be most divergent containing multiple pathways for lysine biosynthesis and multiple gene sets for arginine biosynthesis.

Glycolysis, core module involving three-carbon compounds (module M00002, complete in this genome)
Step 1: Glycerone phosphate <=> D-Glyceraldehyde 3-phosphate. D-Glyceraldehyde 3-phosphate <=> Glycerone phosphate (R01015, EC 5.3.1.1). Catalysed by triosephosphate isomerase (TIM): TPI1 (110480849).
Step 2: D-Glyceraldehyde 3-phosphate <=> 3-Phospho-D-glyceroyl phosphate. D-Glyceraldehyde 3-phosphate + Orthophosphate + NAD+ <=> 3-Phospho-D-glyceroyl phosphate + NADH + H+ (R01061, EC 1.2.1.12). Catalysed by glyceraldehyde 3-phosphate dehydrogenase (phosphorylating): GAPDH (110480762).
Step 3: 3-Phospho-D-glyceroyl phosphate <=> 3-Phospho-D-glycerate. ATP + 3-Phospho-D-glycerate <=> ADP + 3-Phospho-D-glyceroyl phosphate (R01512, EC 2.7.2.3). Catalysed by phosphoglycerate kinase: PGK1 (110467871).
Step 4: 3-Phospho-D-glycerate <=> 2-Phospho-D-glycerate. 2-Phospho-D-glycerate <=> 3-Phospho-D-glycerate (R01518, EC 5.4.2.11). Catalysed by 2,3-bisphosphoglycerate-dependent phosphoglycerate mutase: PGAM1 (110473673).
Step 5: 2-Phospho-D-glycerate <=> Phosphoenolpyruvate. 2-Phospho-D-glycerate <=> Phosphoenolpyruvate + H2O (R00658, EC 4.2.1.11). Catalysed by enolase 1/2/3: ENO1 (110474399), ENO2 (110480845); enolase 4: ENO4 (110474117).
Step 6: Phosphoenolpyruvate => Pyruvate. ATP + Pyruvate <=> ADP + Phosphoenolpyruvate (R00200, EC 2.7.1.40). Catalysed by pyruvate kinase: PKM (110483958).

Urea cycle (module M00029, complete in this genome)
Step 1: Ammonia => Carbamoyl phosphate. 2 ATP + Ammonia + CO2 + H2O <=> 2 ADP + Orthophosphate + Carbamoyl phosphate (R00149, EC 6.3.4.16). Catalysed by carbamoyl-phosphate synthase (ammonia): CPS1 (110471694).
Step 2: Carbamoyl phosphate + L-Ornithine => L-Citrulline. Carbamoyl phosphate + L-Ornithine <=> Orthophosphate + L-Citrulline (R01398, EC 2.1.3.3). Catalysed by ornithine carbamoyltransferase: OTC (110483257).
Step 3: L-Citrulline + L-Aspartate => N-(L-Arginino)succinate. ATP + L-Citrulline + L-Aspartate <=> AMP + Diphosphate + N-(L-Arginino)succinate (R01954, EC 6.3.4.5). Catalysed by argininosuccinate synthase: ASS1 (110482289).
Step 4: N-(L-Arginino)succinate => L-Arginine + Fumarate. N-(L-Arginino)succinate <=> Fumarate + L-Arginine (R01086, EC 4.3.2.1). Catalysed by argininosuccinate lyase: ASL (110482095).
Step 5: L-Arginine => L-Ornithine + Urea. L-Arginine + H2O <=> L-Ornithine + Urea (R00551, EC 3.5.3.1). Catalysed by arginase: ARG2 (110473997).

Pentose phosphate pathway, non-oxidative phase, fructose-6P => ribose-5P (module M00007, complete in this genome)
Step 1: D-Fructose 6-phosphate + D-Glyceraldehyde 3-phosphate <=> D-Erythrose 4-phosphate + D-Xylulose 5-phosphate (R01067, EC 2.2.1.1). Catalysed by transketolase: TKT (110471998).
Step 2: D-Erythrose 4-phosphate + D-Fructose 6-phosphate <=> Sedoheptulose 7-phosphate + D-Glyceraldehyde 3-phosphate. Sedoheptulose 7-phosphate + D-Glyceraldehyde 3-phosphate <=> D-Erythrose 4-phosphate + D-Fructose 6-phosphate (R08575, EC 2.2.1.2). Catalysed by transaldolase: TALDO1 (110481256).
Step 3: Sedoheptulose 7-phosphate + D-Glyceraldehyde 3-phosphate <=> D-Ribose 5-phosphate + D-Xylulose 5-phosphate (R01641, EC 2.2.1.1). Catalysed by transketolase: TKT.
Step 4: D-Xylulose 5-phosphate <=> D-Ribulose 5-phosphate. D-Ribulose 5-phosphate <=> D-Xylulose 5-phosphate (R01529, EC 5.1.3.1). Catalysed by ribulose-phosphate 3-epimerase: RPE (110471677).
Step 5: D-Ribulose 5-phosphate <=> D-Ribose 5-phosphate. D-Ribose 5-phosphate <=> D-Ribulose 5-phosphate (R01056, EC 5.3.1.6). Catalysed by ribose 5-phosphate isomerase A: RPIA (110473312).

Citrate cycle, first carbon oxidation, oxaloacetate => 2-oxoglutarate (module M00010, complete in this genome)
Step 1: Oxaloacetate + Acetyl-CoA => Citrate. Citrate + CoA <=> Acetyl-CoA + H2O + Oxaloacetate (R00351, EC 2.3.3.1). Catalysed by citrate synthase: CS (110477056).
Step 2: Citrate => Isocitrate. Citrate <=> cis-Aconitate + H2O (R01325, EC 4.2.1.3). Catalysed by aconitate hydratase: ACO1 (110474056), ACO2 (110483152). Then: Isocitrate <=> cis-Aconitate + H2O (R01900, EC 4.2.1.3). Catalysed by aconitate hydratase: ACO1, ACO2. Alternatively: Citrate <=> Isocitrate (R01324, EC 4.2.1.3). Catalysed by aconitate hydratase: ACO1, ACO2.
Step 3: Isocitrate => 2-Oxoglutarate. Isocitrate + NADP+ <=> Oxalosuccinate + NADPH + H+ (R01899, EC 1.1.1.42). Catalysed by isocitrate dehydrogenase: IDH1 (110471085), IDH2 (110476662). Then: Oxalosuccinate <=> 2-Oxoglutarate + CO2 (R00268, EC 1.1.1.42). Catalysed by isocitrate dehydrogenase: IDH1, IDH2. Alternatively: Isocitrate + NADP+ <=> 2-Oxoglutarate + CO2 + NADPH + H+ (R00267, EC 1.1.1.42). Catalysed by isocitrate dehydrogenase: IDH1, IDH2. Alternatively: Isocitrate + NAD+ <=> 2-Oxoglutarate + CO2 + NADH + H+ (R00709, EC 1.1.1.41). Catalysed by isocitrate dehydrogenase (NAD+): IDH3B (110468726), IDH3A (110479827), IDH3G (110482557).

Serine biosynthesis, glycerate-3P => serine (module M00020, complete in this genome)
Step 1: 3-Phospho-D-glycerate <=> 3-Phosphonooxypyruvate. 3-Phospho-D-glycerate + NAD+ <=> 3-Phosphonooxypyruvate + NADH + H+ (R01513, EC 1.1.1.95). Catalysed by D-3-phosphoglycerate dehydrogenase / 2-oxoglutarate reductase: PHGDH (110478936).
Step 2: 3-Phosphonooxypyruvate <=> O-Phospho-L-serine. O-Phospho-L-serine + 2-Oxoglutarate <=> 3-Phosphonooxypyruvate + L-Glutamate (R04173, EC 2.6.1.52). Catalysed by phosphoserine aminotransferase: PSAT1 (110470684).
Step 3: O-Phospho-L-serine => L-Serine. O-Phospho-L-serine + H2O <=> L-Serine + Orthophosphate (R00582, EC 3.1.3.3). Catalysed by phosphoserine phosphatase: PSPH (110482038).

Proline biosynthesis, glutamate => proline (module M00015, complete in this genome)
Step 1: L-Glutamate => L-Glutamyl 5-phosphate. ATP + L-Glutamate <=> ADP + L-Glutamyl 5-phosphate (R00239, EC 2.7.2.11). Catalysed by delta-1-pyrroline-5-carboxylate synthetase: ALDH18A1 (110477045).
Step 2: L-Glutamyl 5-phosphate => L-Glutamate 5-semialdehyde. L-Glutamate 5-semialdehyde + Orthophosphate + NADP+ <=> L-Glutamyl 5-phosphate + NADPH + H+ (R03313, EC 1.2.1.41). Catalysed by delta-1-pyrroline-5-carboxylate synthetase: ALDH18A1.
Step 3: L-Glutamate 5-semialdehyde => (S)-1-Pyrroline-5-carboxylate. L-Glutamate 5-semialdehyde <=> (S)-1-Pyrroline-5-carboxylate + H2O (R03314). Non-enzymatic.
Step 4: (S)-1-Pyrroline-5-carboxylate => L-Proline. L-Proline + NADP+ <=> (S)-1-Pyrroline-5-carboxylate + NADPH + H+ (R01251, EC 1.5.1.2). Catalysed by pyrroline-5-carboxylate reductase: PYCR1 (110472414), PYCR3 (110480293).

Cysteine biosynthesis, homocysteine + serine => cysteine (module M00338, complete in this genome)
Step 1: L-Serine + L-Homocysteine => L-Cystathionine. L-Serine + L-Homocysteine <=> L-Cystathionine + H2O (R01290, EC 4.2.1.22). Catalysed by cystathionine beta-synthase: 110479435, 110479436.
Step 2: L-Cystathionine => L-Cysteine. L-Cystathionine + H2O <=> L-Cysteine + Ammonia + 2-Oxobutanoate (R01001, EC 4.4.1.1). Catalysed by cystathionine gamma-lyase: 110473255, 110473256.

Further reactions
3-Methyl-2-oxobutanoic acid <=> L-Valine. L-Valine + 2-Oxoglutarate <=> 3-Methyl-2-oxobutanoic acid + L-Glutamate (R01214, EC 2.6.1.42). Catalysed by branched-chain amino acid aminotransferase: BCAT1 (110482640).
(S)-3-Methyl-2-oxopentanoic acid <=> L-Isoleucine. L-Isoleucine + 2-Oxoglutarate <=> (S)-3-Methyl-2-oxopentanoic acid + L-Glutamate (R02199, EC 2.6.1.42). Catalysed by branched-chain amino acid aminotransferase: BCAT1.
L-Homocysteine => L-Methionine. 5-Methyltetrahydrofolate + L-Homocysteine <=> Tetrahydrofolate + L-Methionine (R00946, EC 2.1.1.13). Catalysed by 5-methyltetrahydrofolate--homocysteine methyltransferase: MTR (110468858).
L-Threonine => 2-Oxobutanoate. L-Threonine <=> 2-Oxobutanoate + Ammonia (R00996, EC 4.3.1.19). Catalysed by threonine dehydratase: 110468619; L-serine/L-threonine ammonia-lyase: SDSL (110481315).
L-Methionine => S-Adenosyl-L-methionine. Orthophosphate + Diphosphate + S-Adenosyl-L-methionine <=> ATP + L-Methionine + H2O (R00177, EC 2.5.1.6). Catalysed by S-adenosylmethionine synthetase: MAT1A (110468608), MAT2A (110478288), MAT2B (110481042).
N-Acetylornithine => L-Ornithine. N-Acetylornithine + H2O <=> Acetate + L-Ornithine (R00669, EC 3.5.1.14). Catalysed by aminoacylase: ACY1 (110472111).
D-Fructose 6-phosphate <=> D-Fructose 1,6-bisphosphate. ATP + D-Fructose 6-phosphate <=> ADP + D-Fructose 1,6-bisphosphate (R00756, EC 2.7.1.11). Catalysed by 6-phosphofructokinase 1: PFKP (110469760), PFKL (110476465), PFKM (110480527).
D-Fructose 1,6-bisphosphate <=> D-Glyceraldehyde 3-phosphate. D-Fructose 1,6-bisphosphate <=> Glycerone phosphate + D-Glyceraldehyde 3-phosphate (R01068, EC 4.1.2.13). Catalysed by fructose-bisphosphate aldolase, class I: ALDOB (110479238), ALDOC (110482035), ALDOA (110482500).
Phenylpyruvate => L-Phenylalanine. L-Phenylalanine + 2-Oxoglutarate <=> Phenylpyruvate + L-Glutamate (R00694, EC 2.6.1.1). Catalysed by aspartate aminotransferase, cytoplasmic: GOT1 (110473684); aspartate aminotransferase, mitochondrial: GOT2 (110476281).
3-(4-Hydroxyphenyl)pyruvate => L-Tyrosine. L-Tyrosine + 2-Oxoglutarate <=> 3-(4-Hydroxyphenyl)pyruvate + L-Glutamate (R00734, EC 2.6.1.1). Catalysed by aspartate aminotransferase, cytoplasmic: GOT1; aspartate aminotransferase, mitochondrial: GOT2.
D-Ribose 5-phosphate => 5-Phospho-alpha-D-ribose 1-diphosphate. ATP + D-Ribose 5-phosphate <=> AMP + 5-Phospho-alpha-D-ribose 1-diphosphate (R01049, EC 2.7.6.1). Catalysed by ribose-phosphate pyrophosphokinase: PRPS1 (110472634), PRPS2 (110473213).
Pyruvate => Oxaloacetate. ATP + Pyruvate + HCO3- <=> ADP + Orthophosphate + Oxaloacetate (R00344, EC 6.4.1.1). Catalysed by pyruvate carboxylase: PC (110478848).
L-Aspartate <=> Oxaloacetate. L-Aspartate + 2-Oxoglutarate <=> Oxaloacetate + L-Glutamate (R00355, EC 2.6.1.1). Catalysed by aspartate aminotransferase, cytoplasmic: GOT1; aspartate aminotransferase, mitochondrial: GOT2.
L-Aspartate => L-Asparagine. ATP + L-Aspartate + L-Glutamine + H2O <=> AMP + Diphosphate + L-Asparagine + L-Glutamate (R00578, EC 6.3.5.4). Catalysed by asparagine synthase (glutamine-hydrolysing): ASNS (110474723).
L-Glutamate => L-Glutamine. ATP + L-Glutamate + Ammonia <=> ADP + Orthophosphate + L-Glutamine (R00253, EC 6.3.1.2). Catalysed by glutamine synthetase: 110476953, GLUL (110479016).
L-Threonine <=> Glycine. L-Threonine <=> Glycine + Acetaldehyde (R00751, EC 4.1.2.48). Catalysed by threonine aldolase: 110472466.
Glycine <=> L-Serine. 5,10-Methylenetetrahydrofolate + Glycine + H2O <=> Tetrahydrofolate + L-Serine (R00945, EC 2.1.2.1). Catalysed by glycine hydroxymethyltransferase: SHMT2 (110477069), SHMT1 (110481486).
L-Serine => Pyruvate. L-Serine <=> Pyruvate + Ammonia (R00220, EC 4.3.1.17, 4.3.1.19). Catalysed by threonine dehydratase: 110468619; L-serine/L-threonine ammonia-lyase: SDSL.
2-Oxoglutarate <=> L-Glutamate. L-Alanine + 2-Oxoglutarate <=> Pyruvate + L-Glutamate (R00258, EC 2.6.1.2). Catalysed by alanine transaminase: GPT2 (110475878), GPT (110482947).
(S)-1-Pyrroline-5-carboxylate => L-Proline. L-Proline + NAD+ <=> (S)-1-Pyrroline-5-carboxylate + NADH + H+ (R01248, EC 1.5.1.2). Catalysed by pyrroline-5-carboxylate reductase: PYCR1, PYCR3.
L-Phenylalanine => L-Tyrosine. Tetrahydrobiopterin + L-Phenylalanine + Oxygen <=> Dihydrobiopterin + L-Tyrosine + H2O (R01795, EC 1.14.16.1). Catalysed by phenylalanine-4-hydroxylase: PAH (110473645).
L-Leucine <=> 4-Methyl-2-oxopentanoate. L-Leucine + 2-Oxoglutarate <=> 4-Methyl-2-oxopentanoate + L-Glutamate (R01090, EC 2.6.1.42). Catalysed by branched-chain amino acid aminotransferase: BCAT1.

Modules complete in this genome
Serine biosynthesis, glycerate-3P => serine (M00020)
Urea cycle (M00029)
Cysteine biosynthesis, homocysteine + serine => cysteine (M00338)
Citrate cycle, first carbon oxidation, oxaloacetate => 2-oxoglutarate (M00010)
Glycolysis, core module involving three-carbon compounds (M00002)
PRPP biosynthesis, ribose-5P => PRPP (M00005)
Pentose phosphate pathway, non-oxidative phase, fructose-6P => ribose-5P (M00007)
Proline biosynthesis, glutamate => proline (M00015)
Arginine biosynthesis, ornithine => arginine (M00844)
